KBase model GCF_000009345.1: Glycerolipid metabolism
Organism: Yersinia enterocolitica subsp. enterocolitica 8081
3 reactions and 5 genes.
The model file names no subsystems; reactions are grouped by the subsystem or pathway that their identifiers have in BiGG, VMH, KEGG or MetaCyc, so a group may be only a fragment of its pathway.

- NAD + Glycerol <-> NADH + H+ + Glycerone in the cytosol. glycerol:NAD+ 2-oxidoreductase (EC 1.1.1.6), encoded by YE0539 and YE2761.
- ATP + Glycerol <-> ADP + H+ + Glycerol-3-phosphate in the cytosol. ATP:glycerol 3-phosphotransferase (EC 2.7.1.30), encoded by YE0099.
- NAD + Glycerol <-> NADH + H+ + D-Glyceraldehyde in the cytosol. Glycerol:NAD+ oxidoreductase (EC 1.1.1.-, 1.1.1.1, 1.1.1.21), encoded by YE3722 and YE2238.

Genes: YE0539, YE2761, YE0099, YE3722, YE2238